Pathway: Biosynthesis of secondary metabolites - Streptomyces tuirus (part 1 of 3)
KEGG pathway stui01110
Organism: Streptomyces tuirus (Prokaryotes > Bacteria > Actinomycetota > Streptomyces)
Projected from a reference pathway through KEGG orthologs, so not all of it need apply to this organism.
Class: Pathway map

[Valine/isoleucine biosynthesis, pyruvate => valine / 2-oxobutanoate => isoleucine (module M00019, complete in this genome)]
1) Pyruvate <=> (S)-2-Acetolactate. (S)-2-Acetolactate + CO2 <=> 2 Pyruvate (R00226, EC 2.2.1.6). Catalysed by acetolactate synthase I/II/III large subunit: GCM10017668_24890, GCM10017668_50180; acetolactate synthase I/III small subunit: ilvH (GCM10017668_50190).
2) (S)-2-Acetolactate <=> 3-Hydroxy-3-methyl-2-oxobutanoic acid (R05071, EC 1.1.1.86). Catalysed by ketol-acid reductoisomerase: ilvC1 (GCM10017668_50200).
3) 3-Hydroxy-3-methyl-2-oxobutanoic acid <=> (R)-2,3-Dihydroxy-3-methylbutanoate. (R)-2,3-Dihydroxy-3-methylbutanoate + NADP+ <=> 3-Hydroxy-3-methyl-2-oxobutanoic acid + NADPH + H+ (R04440, EC 1.1.1.86). Catalysed by ketol-acid reductoisomerase: ilvC1.
Alternative to steps 2-3: (S)-2-Acetolactate => (R)-2,3-Dihydroxy-3-methylbutanoate. (R)-2,3-Dihydroxy-3-methylbutanoate + NADP+ <=> (S)-2-Acetolactate + NADPH + H+ (R04439, EC 1.1.1.86). Catalysed by ketol-acid reductoisomerase: ilvC1.
4) (R)-2,3-Dihydroxy-3-methylbutanoate <=> 3-Methyl-2-oxobutanoic acid. (R)-2,3-Dihydroxy-3-methylbutanoate <=> 3-Methyl-2-oxobutanoic acid + H2O (R04441, EC 4.2.1.9). Catalysed by dihydroxy-acid dehydratase: ilvD (GCM10017668_39600).
5) 3-Methyl-2-oxobutanoic acid <=> L-Valine. L-Valine + 2-Oxoglutarate <=> 3-Methyl-2-oxobutanoic acid + L-Glutamate (R01214, EC 2.6.1.42). Catalysed by branched-chain amino acid aminotransferase: ilvE (GCM10017668_03370), GCM10017668_11210, ilvE (GCM10017668_50290).
6) New starting compound: 2-Oxobutanoate <=> (S)-2-Aceto-2-hydroxybutanoate. Pyruvate + 2-Oxobutanoate <=> (S)-2-Aceto-2-hydroxybutanoate + CO2 (R08648, EC 2.2.1.6). Catalysed by acetolactate synthase I/II/III large subunit: GCM10017668_24890, GCM10017668_50180; acetolactate synthase I/III small subunit: ilvH.
7) (S)-2-Aceto-2-hydroxybutanoate <=> (R)-3-Hydroxy-3-methyl-2-oxopentanoate (R05069, EC 1.1.1.86). Catalysed by ketol-acid reductoisomerase: ilvC1.
8) (R)-3-Hydroxy-3-methyl-2-oxopentanoate <=> (R)-2,3-Dihydroxy-3-methylpentanoate. (R)-2,3-Dihydroxy-3-methylpentanoate + NADP+ <=> (R)-3-Hydroxy-3-methyl-2-oxopentanoate + NADPH + H+ (R05068, EC 1.1.1.86). Catalysed by ketol-acid reductoisomerase: ilvC1.
9) (R)-2,3-Dihydroxy-3-methylpentanoate <=> (S)-3-Methyl-2-oxopentanoic acid. (R)-2,3-Dihydroxy-3-methylpentanoate <=> (S)-3-Methyl-2-oxopentanoic acid + H2O (R05070, EC 4.2.1.9). Catalysed by dihydroxy-acid dehydratase: ilvD.
10) (S)-3-Methyl-2-oxopentanoic acid <=> L-Isoleucine. L-Isoleucine + 2-Oxoglutarate <=> (S)-3-Methyl-2-oxopentanoic acid + L-Glutamate (R02199, EC 2.6.1.42). Catalysed by branched-chain amino acid aminotransferase: ilvE, GCM10017668_11210.

[Histidine biosynthesis, PRPP => histidine (module M00026, complete in this genome)]
1) 5-Phospho-alpha-D-ribose 1-diphosphate <=> 1-(5-Phospho-D-ribosyl)-ATP. 1-(5-Phospho-D-ribosyl)-ATP + Diphosphate <=> ATP + 5-Phospho-alpha-D-ribose 1-diphosphate (R01071, EC 2.4.2.17). Catalysed by ATP phosphoribosyltransferase: hisG (GCM10017668_10180).
2) 1-(5-Phospho-D-ribosyl)-ATP <=> Phosphoribosyl-AMP. 1-(5-Phospho-D-ribosyl)-ATP + H2O <=> Phosphoribosyl-AMP + Diphosphate (R04035, EC 3.6.1.31). Catalysed by phosphoribosyl-ATP pyrophosphohydrolase: hisE (GCM10017668_10190).
3) Phosphoribosyl-AMP <=> 5-(5-Phospho-D-ribosylaminoformimino)-1-(5-phosphoribosyl)-imidazole-4-carboxamide. Phosphoribosyl-AMP + H2O <=> 5-(5-Phospho-D-ribosylaminoformimino)-1-(5-phosphoribosyl)-imidazole-4-carboxamide (R04037, EC 3.5.4.19). Catalysed by phosphoribosyl-AMP cyclohydrolase: hisI (GCM10017668_16910).
4) 5-(5-Phospho-D-ribosylaminoformimino)-1-(5-phosphoribosyl)-imidazole-4-carboxamide <=> N-(5'-Phospho-D-1'-ribulosylformimino)-5-amino-1-(5''-phospho-D-ribosyl)-4-imidazolecarboxamide (R04640, EC 5.3.1.16). Catalysed by phosphoribosyl isomerase A: priA (GCM10017668_16950).
5) N-(5'-Phospho-D-1'-ribulosylformimino)-5-amino-1-(5''-phospho-D-ribosyl)-4-imidazolecarboxamide <=> D-erythro-1-(Imidazol-4-yl)glycerol 3-phosphate. N-(5'-Phospho-D-1'-ribulosylformimino)-5-amino-1-(5''-phospho-D-ribosyl)-4-imidazolecarboxamide + L-Glutamine <=> D-erythro-1-(Imidazol-4-yl)glycerol 3-phosphate + 1-(5'-Phosphoribosyl)-5-amino-4-imidazolecarboxamide + L-Glutamate (R04558, EC 4.3.2.10). Catalysed by imidazole glycerol-phosphate synthase subunit HisF: hisF (GCM10017668_16930); imidazole glycerol-phosphate synthase subunit HisH: hisH (GCM10017668_16960).
6) D-erythro-1-(Imidazol-4-yl)glycerol 3-phosphate <=> 3-(Imidazol-4-yl)-2-oxopropyl phosphate. D-erythro-1-(Imidazol-4-yl)glycerol 3-phosphate <=> 3-(Imidazol-4-yl)-2-oxopropyl phosphate + H2O (R03457, EC 4.2.1.19). Catalysed by imidazoleglycerol-phosphate dehydratase: hisB (GCM10017668_16980).
7) 3-(Imidazol-4-yl)-2-oxopropyl phosphate <=> L-Histidinol phosphate. L-Histidinol phosphate + 2-Oxoglutarate <=> 3-(Imidazol-4-yl)-2-oxopropyl phosphate + L-Glutamate (R03243, EC 2.6.1.9). Catalysed by histidinol-phosphate aminotransferase: GCM10017668_14560, hisC (GCM10017668_16990), pat (GCM10017668_34470).
8) L-Histidinol phosphate <=> L-Histidinol. L-Histidinol phosphate + H2O <=> L-Histidinol + Orthophosphate (R03013, EC 3.1.3.15). Catalysed by histidinol-phosphatase: hisN (GCM10017668_47340).
9) L-Histidinol <=> L-Histidinal. L-Histidinol + NAD+ <=> L-Histidinal + NADH + H+ (R03012, EC 1.1.1.23). Catalysed by histidinol dehydrogenase: hisD (GCM10017668_17000).
10) L-Histidinal <=> L-Histidine. L-Histidinal + H2O + NAD+ <=> L-Histidine + NADH + H+ (R01163, EC 1.1.1.23). Catalysed by histidinol dehydrogenase: hisD.

[C5 isoprenoid biosynthesis, non-mevalonate pathway (module M00096, complete in this genome)]
1) D-Glyceraldehyde 3-phosphate + Pyruvate <=> 1-Deoxy-D-xylulose 5-phosphate. Pyruvate + D-Glyceraldehyde 3-phosphate <=> 1-Deoxy-D-xylulose 5-phosphate + CO2 (R05636, EC 2.2.1.7). Catalysed by 1-deoxy-D-xylulose-5-phosphate synthase: dxs2 (GCM10017668_55110), dxs1 (GCM10017668_61230).
2) 1-Deoxy-D-xylulose 5-phosphate <=> 2-C-Methyl-D-erythritol 4-phosphate. 2-C-Methyl-D-erythritol 4-phosphate + NADP+ <=> 1-Deoxy-D-xylulose 5-phosphate + NADPH + H+ (R05688, EC 1.1.1.267). Catalysed by 1-deoxy-D-xylulose-5-phosphate reductoisomerase: dxr (GCM10017668_51670).
3) 2-C-Methyl-D-erythritol 4-phosphate <=> 4-(Cytidine 5'-diphospho)-2-C-methyl-D-erythritol. 2-C-Methyl-D-erythritol 4-phosphate + CTP <=> 4-(Cytidine 5'-diphospho)-2-C-methyl-D-erythritol + Diphosphate (R05633, EC 2.7.7.60). Catalysed by 2-C-methyl-D-erythritol 4-phosphate cytidylyltransferase: ispD (GCM10017668_31520).
4) 4-(Cytidine 5'-diphospho)-2-C-methyl-D-erythritol <=> 2-Phospho-4-(cytidine 5'-diphospho)-2-C-methyl-D-erythritol. 4-(Cytidine 5'-diphospho)-2-C-methyl-D-erythritol + ATP <=> 2-Phospho-4-(cytidine 5'-diphospho)-2-C-methyl-D-erythritol + ADP (R05634, EC 2.7.1.148). Catalysed by 4-diphosphocytidyl-2-C-methyl-D-erythritol kinase: ispE (GCM10017668_28570).
5) 2-Phospho-4-(cytidine 5'-diphospho)-2-C-methyl-D-erythritol <=> 2-C-Methyl-D-erythritol 2,4-cyclodiphosphate. 2-Phospho-4-(cytidine 5'-diphospho)-2-C-methyl-D-erythritol <=> 2-C-Methyl-D-erythritol 2,4-cyclodiphosphate + CMP (R05637, EC 4.6.1.12). Catalysed by 2-C-methyl-D-erythritol 2,4-cyclodiphosphate synthase: ispF (GCM10017668_31510).
6) 2-C-Methyl-D-erythritol 2,4-cyclodiphosphate <=> 1-Hydroxy-2-methyl-2-butenyl 4-diphosphate. 2-C-Methyl-D-erythritol 2,4-cyclodiphosphate + 2 Reduced ferredoxin <=> 1-Hydroxy-2-methyl-2-butenyl 4-diphosphate + H2O + 2 Oxidized ferredoxin (R08689, EC 1.17.7.1). Catalysed by (E)-4-hydroxy-3-methylbut-2-enyl-diphosphate synthase: ispG2 (GCM10017668_51690), ispG1 (GCM10017668_61220). Alternatively: 1-Hydroxy-2-methyl-2-butenyl 4-diphosphate + H2O + Oxidized flavodoxin <=> 2-C-Methyl-D-erythritol 2,4-cyclodiphosphate + Reduced flavodoxin (R10859, EC 1.17.7.3). Catalysed by (E)-4-hydroxy-3-methylbut-2-enyl-diphosphate synthase: ispG2, ispG1.
7) 1-Hydroxy-2-methyl-2-butenyl 4-diphosphate <=> Isopentenyl diphosphate. 1-Hydroxy-2-methyl-2-butenyl 4-diphosphate + 2 Reduced ferredoxin + 2 H+ <=> Isopentenyl diphosphate + 2 Oxidized ferredoxin + H2O (R05884, EC 1.17.7.4). Catalysed by 4-hydroxy-3-methylbut-2-en-1-yl diphosphate reductase: ispH (GCM10017668_46040).
8) Isopentenyl diphosphate <=> Dimethylallyl diphosphate (R01123, EC 5.3.3.2). Catalysed by isopentenyl-diphosphate Delta-isomerase: idi (GCM10017668_61050).

[Siroheme biosynthesis, glutamyl-tRNA => siroheme (module M00846, complete in this genome)]
1) L-Glutamyl-tRNA(Glu) <=> (S)-4-Amino-5-oxopentanoate. L-Glutamyl-tRNA(Glu) + NADPH + H+ <=> (S)-4-Amino-5-oxopentanoate + tRNA(Glu) + NADP+ (R04109, EC 1.2.1.70). Catalysed by glutamyl-tRNA reductase: hemA (GCM10017668_39840).
2) (S)-4-Amino-5-oxopentanoate <=> 5-Aminolevulinate. 5-Aminolevulinate <=> (S)-4-Amino-5-oxopentanoate (R02272, EC 5.4.3.8). Catalysed by glutamate-1-semialdehyde 2,1-aminomutase: hemL (GCM10017668_40400).
3) 5-Aminolevulinate <=> Porphobilinogen. 2 5-Aminolevulinate <=> Porphobilinogen + 2 H2O (R00036, EC 4.2.1.24). Catalysed by porphobilinogen synthase: hemB (GCM10017668_39880).
4) Porphobilinogen <=> Hydroxymethylbilane. 4 Porphobilinogen + H2O <=> Hydroxymethylbilane + 4 Ammonia (R00084, EC 2.5.1.61). Catalysed by hydroxymethylbilane synthase: hemC1 (GCM10017668_39850), hemC2 (GCM10017668_66800).
5) Hydroxymethylbilane <=> Uroporphyrinogen III. Hydroxymethylbilane <=> Uroporphyrinogen III + H2O (R03165, EC 4.2.1.75). Catalysed by uroporphyrinogen-III synthase: GCM10017668_26480; uroporphyrinogen III methyltransferase / synthase: GCM10017668_39860.
6) Uroporphyrinogen III <=> Precorrin 2. 2 S-Adenosyl-L-methionine + Uroporphyrinogen III <=> 2 S-Adenosyl-L-homocysteine + Precorrin 2 (R03194, EC 2.1.1.107). Catalysed by uroporphyrin-III C-methyltransferase / precorrin-2 dehydrogenase / sirohydrochlorin ferrochelatase: GCM10017668_11300; uroporphyrinogen III methyltransferase / synthase: GCM10017668_39860.
7) Precorrin 2 <=> Sirohydrochlorin. Precorrin 2 + NAD+ <=> Sirohydrochlorin + NADH + H+ (R03947, EC 1.3.1.76). Catalysed by uroporphyrin-III C-methyltransferase / precorrin-2 dehydrogenase / sirohydrochlorin ferrochelatase: GCM10017668_11300.
8) Sirohydrochlorin <=> Siroheme. Siroheme + 2 H+ <=> Fe2+ + Sirohydrochlorin (R02864, EC 4.99.1.4). Catalysed by uroporphyrin-III C-methyltransferase / precorrin-2 dehydrogenase / sirohydrochlorin ferrochelatase: GCM10017668_11300.

[Threonine biosynthesis, aspartate => homoserine => threonine (module M00018, complete in this genome)]
1) L-Aspartate <=> 4-Phospho-L-aspartate. ATP + L-Aspartate <=> ADP + 4-Phospho-L-aspartate (R00480, EC 2.7.2.4). Catalysed by aspartate kinase: GCM10017668_37780.
2) 4-Phospho-L-aspartate <=> L-Aspartate 4-semialdehyde. L-Aspartate 4-semialdehyde + Orthophosphate + NADP+ <=> 4-Phospho-L-aspartate + NADPH + H+ (R02291, EC 1.2.1.11). Catalysed by aspartate-semialdehyde dehydrogenase: asd (GCM10017668_23240), asd (GCM10017668_37790).
3) L-Aspartate 4-semialdehyde <=> L-Homoserine. L-Homoserine + NAD+ <=> L-Aspartate 4-semialdehyde + NADH + H+ (R01773, EC 1.1.1.3). Catalysed by homoserine dehydrogenase: GCM10017668_48690. Alternatively: L-Homoserine + NADP+ <=> L-Aspartate 4-semialdehyde + NADPH + H+ (R01775, EC 1.1.1.3). Catalysed by homoserine dehydrogenase: GCM10017668_48690.
4) L-Homoserine <=> O-Phospho-L-homoserine. ATP + L-Homoserine <=> ADP + O-Phospho-L-homoserine (R01771, EC 2.7.1.39). Catalysed by homoserine kinase: thrB (GCM10017668_48710).
5) O-Phospho-L-homoserine <=> L-Threonine. O-Phospho-L-homoserine + H2O <=> L-Threonine + Orthophosphate (R01466, EC 4.2.3.1). Catalysed by threonine synthase: GCM10017668_31190, GCM10017668_48700.

[Lycopene biosynthesis, geranylgeranyl-PP => lycopene (module M00097, complete in this genome)]
1) Geranylgeranyl diphosphate <=> Prephytoene diphosphate. 2 Geranylgeranyl diphosphate <=> Diphosphate + Prephytoene diphosphate (R02065, EC 2.5.1.32). Catalysed by 15-cis-phytoene synthase: GCM10017668_46190, GCM10017668_61160.
2) Prephytoene diphosphate <=> 15-cis-Phytoene. Prephytoene diphosphate <=> Diphosphate + 15-cis-Phytoene (R04218, EC 2.5.1.32). Catalysed by 15-cis-phytoene synthase: GCM10017668_46190, GCM10017668_61160.
3) 15-cis-Phytoene <=> 15,9'-dicis-Phytofluene. Reaction R09653. No gene is listed for this step.
4) 15,9'-dicis-Phytofluene <=> 9,15,9'-tricis-zeta-Carotene. Reaction R09654. No gene is listed for this step.
5) 9,15,9'-tricis-zeta-Carotene <=> 9,9'-dicis-zeta-Carotene. Reaction R09655. No gene is listed for this step.
6) 9,9'-dicis-zeta-Carotene <=> 7,9,9'-tricis-Neurosporene. Reaction R09656. No gene is listed for this step.
7) 7,9,9'-tricis-Neurosporene <=> 7,9,7',9'-tetracis-Lycopene. Reaction R09658. No gene is listed for this step.
8) 7,9,7',9'-tetracis-Lycopene <=> Lycopene. Reaction R07512. No gene is listed for this step.
9) From the product of step 2: 15-cis-Phytoene <=> all-trans-Phytofluene. 15-cis-Phytoene + Acceptor <=> all-trans-Phytofluene + Reduced acceptor (R09692, EC 1.3.99.28, 1.3.99.29, 1.3.99.31). Catalysed by phytoene desaturase: GCM10017668_46200.
10) all-trans-Phytofluene <=> all-trans-zeta-Carotene. all-trans-Phytofluene + Acceptor <=> all-trans-zeta-Carotene + Reduced acceptor (R04787, EC 1.3.99.28, 1.3.99.29, 1.3.99.31). Catalysed by phytoene desaturase: GCM10017668_46200.
11) all-trans-zeta-Carotene <=> all-trans-Neurosporene. all-trans-zeta-Carotene + Reduced acceptor + Oxygen <=> all-trans-Neurosporene + 2 H2O + Acceptor (R04798, EC 1.3.99.26, 1.3.99.28, 1.3.99.31). Catalysed by phytoene desaturase: GCM10017668_46200.
12) all-trans-Neurosporene <=> Lycopene. all-trans-Neurosporene + Reduced acceptor + Oxygen <=> Lycopene + Acceptor + 2 H2O (R04800, EC 1.3.99.26, 1.3.99.31). Catalysed by phytoene desaturase: GCM10017668_46200.

[Ornithine-ammonia cycle (module M00978, complete in this genome)]
1) Ammonia <=> L-Glutamine. ATP + L-Glutamate + Ammonia <=> ADP + Orthophosphate + L-Glutamine (R00253, EC 6.3.1.2). Catalysed by glutamine synthetase: GCM10017668_11870, glnA (GCM10017668_18510), GCM10017668_18620, GCM10017668_18880, GCM10017668_61490.
2) L-Glutamine <=> Carbamoyl phosphate. 2 ATP + L-Glutamine + HCO3- + H2O <=> 2 ADP + Orthophosphate + L-Glutamate + Carbamoyl phosphate (R00575, EC 6.3.5.5). Catalysed by carbamoyl-phosphate synthase large subunit: carB (GCM10017668_10510); carbamoyl-phosphate synthase small subunit: carA (GCM10017668_10520).
3) Carbamoyl phosphate <=> L-Citrulline. Carbamoyl phosphate + L-Ornithine <=> Orthophosphate + L-Citrulline (R01398, EC 2.1.3.3). Catalysed by ornithine carbamoyltransferase: argF (GCM10017668_54440).
4) L-Citrulline <=> N-(L-Arginino)succinate. ATP + L-Citrulline + L-Aspartate <=> AMP + Diphosphate + N-(L-Arginino)succinate (R01954, EC 6.3.4.5). Catalysed by argininosuccinate synthase: argG (GCM10017668_56880).
5) N-(L-Arginino)succinate <=> L-Arginine. N-(L-Arginino)succinate <=> Fumarate + L-Arginine (R01086, EC 4.3.2.1). Catalysed by argininosuccinate lyase: argH (GCM10017668_11470).
6) L-Arginine <=> CO2 + Ammonia. L-Arginine + 2 H2O <=> L-Ornithine + CO2 + 2 Ammonia (R13308, EC 3.5.3.27). Catalysed by arginine dihydrolase: GCM10017668_08180.

[Pantothenate biosynthesis, valine/L-aspartate => pantothenate (module M00119, complete in this genome)]
1) L-Valine <=> 3-Methyl-2-oxobutanoic acid. Reaction R01214 (ilvE, GCM10017668_11210), as in step 5 of module M00019.
2) 3-Methyl-2-oxobutanoic acid <=> 2-Dehydropantoate. 5,10-Methylenetetrahydrofolate + 3-Methyl-2-oxobutanoic acid + H2O <=> Tetrahydrofolate + 2-Dehydropantoate (R01226, EC 2.1.2.11). Catalysed by 3-methyl-2-oxobutanoate hydroxymethyltransferase: panB (GCM10017668_18990).
3) 2-Dehydropantoate <=> (R)-Pantoate. (R)-Pantoate + NADP+ <=> 2-Dehydropantoate + NADPH + H+ (R02472, EC 1.1.1.169). Catalysed by 2-dehydropantoate 2-reductase: ykpB (GCM10017668_20000), GCM10017668_59130.
4) New starting compound: L-Aspartate <=> beta-Alanine. L-Aspartate <=> beta-Alanine + CO2 (R00489, EC 4.1.1.11, 4.1.1.15). Catalysed by aspartate 1-decarboxylase: panD (GCM10017668_62660); glutamate decarboxylase: GCM10017668_38970; tyrosine decarboxylase / aspartate 1-decarboxylase: GCM10017668_02080.
5) (R)-Pantoate + beta-Alanine <=> Pantothenate. ATP + (R)-Pantoate + beta-Alanine <=> AMP + Diphosphate + Pantothenate (R02473, EC 6.3.2.1). Catalysed by pantoate--beta-alanine ligase: panC (GCM10017668_39300).

[Deferoxamine biosynthesis, lysine => deferoxamine E/B (module M01053, complete in this genome)]
1) L-Lysine <=> Cadaverine. L-Lysine <=> Cadaverine + CO2 (R00462, EC 4.1.1.18). Catalysed by lysine decarboxylase: GCM10017668_25030.
2) Cadaverine => N-Hydroxycadaverine. Cadaverine + FADH2 + Oxygen <=> N-Hydroxycadaverine + FAD + H2O (R13598, EC 1.14.13.-). Catalysed by putrescine/cadaverine/1,3-diaminopropane N-hydroxylase: GCM10017668_16470, GCM10017668_25040.
3) N-Hydroxycadaverine => N1-Hydroxy-N1-succinylcadaverine. N-Hydroxycadaverine + Succinyl-CoA <=> N1-Hydroxy-N1-succinylcadaverine + CoA (R13599, EC 2.3.1.-). Catalysed by hydroxycadaverine acyltransferase: GCM10017668_25050.
4) N1-Hydroxy-N1-succinylcadaverine => Desferrioxamine G1. 3 N1-Hydroxy-N1-succinylcadaverine + ATP <=> Desferrioxamine G1 + Diphosphate + AMP + H2O (R13601, EC 6.3.2.-). Catalysed by desferrioxamine E synthetase: GCM10017668_25060.
5) Desferrioxamine G1 => Desferrioxamine E. Desferrioxamine G1 + ATP <=> Desferrioxamine E + Diphosphate + AMP (R13602, EC 2.3.1.-). Catalysed by desferrioxamine E synthetase: GCM10017668_25060.
6) From the product of step 2: N-Hydroxycadaverine => N-Hydroxy-N-acetylcadaverine. N-Hydroxycadaverine + Acetyl-CoA <=> N-Hydroxy-N-acetylcadaverine + CoA (R13600). Catalysed by hydroxycadaverine acyltransferase: GCM10017668_25050.
7) N-Hydroxy-N-acetylcadaverine + N1-Hydroxy-N1-succinylcadaverine => Deferoxamine. Reaction R13603. No gene is listed for this step.

[Leucine biosynthesis, 2-oxoisovalerate => 2-oxoisocaproate (module M00432, complete in this genome)]
1) 3-Methyl-2-oxobutanoic acid + Acetyl-CoA <=> alpha-Isopropylmalate. alpha-Isopropylmalate + CoA <=> Acetyl-CoA + 3-Methyl-2-oxobutanoic acid + H2O (R01213, EC 2.3.3.13). Catalysed by 2-isopropylmalate synthase: leuA (GCM10017668_21790), cimA (GCM10017668_50360).
2) alpha-Isopropylmalate <=> (2R,3S)-3-Isopropylmalate. alpha-Isopropylmalate <=> 2-Isopropylmaleate + H2O (R03968, EC 4.2.1.33). Catalysed by 3-isopropylmalate/(R)-2-methylmalate dehydratase large subunit: leuC (GCM10017668_50620); 3-isopropylmalate/(R)-2-methylmalate dehydratase small subunit: leuD (GCM10017668_50630). Then: (2R,3S)-3-Isopropylmalate <=> 2-Isopropylmaleate + H2O (R04001, EC 4.2.1.33). Catalysed by 3-isopropylmalate/(R)-2-methylmalate dehydratase large subunit: leuC; 3-isopropylmalate/(R)-2-methylmalate dehydratase small subunit: leuD.
3) (2R,3S)-3-Isopropylmalate => 4-Methyl-2-oxopentanoate. (2R,3S)-3-Isopropylmalate + NAD+ <=> (2S)-2-Isopropyl-3-oxosuccinate + NADH + H+ (R04426, EC 1.1.1.85). Catalysed by 3-isopropylmalate dehydrogenase: leuB (GCM10017668_50280). Then: 4-Methyl-2-oxopentanoate + CO2 <=> (2S)-2-Isopropyl-3-oxosuccinate (R01652). Non-enzymatic.

[dTDP-L-Rha biosynthesis, Glc-1P => dTDP-L-Rha (module M00793, complete in this genome)]
1) D-Glucose 1-phosphate <=> dTDP-glucose. dTTP + D-Glucose 1-phosphate <=> Diphosphate + dTDP-glucose (R02328, EC 2.7.7.24). Catalysed by glucose-1-phosphate thymidylyltransferase: GCM10017668_04210.
2) dTDP-glucose <=> dTDP-4-oxo-6-deoxy-D-glucose. dTDP-glucose <=> dTDP-4-oxo-6-deoxy-D-glucose + H2O (R06513, EC 4.2.1.46). Catalysed by dTDP-glucose 4,6-dehydratase: GCM10017668_04200, GCM10017668_56680, GCM10017668_67180.
3) dTDP-4-oxo-6-deoxy-D-glucose <=> dTDP-4-dehydro-beta-L-rhamnose (R06514, EC 5.1.3.13). Catalysed by dTDP-4-dehydrorhamnose 3,5-epimerase: rmlC (GCM10017668_04170).
4) dTDP-4-dehydro-beta-L-rhamnose <=> dTDP-L-rhamnose. dTDP-L-rhamnose + NADP+ <=> dTDP-4-dehydro-beta-L-rhamnose + NADPH + H+ (R02777, EC 1.1.1.133). Catalysed by dTDP-4-dehydrorhamnose reductase: rfbD (GCM10017668_04190).

[C10-C20 isoprenoid biosynthesis, bacteria (module M00364, complete in this genome)]
1) Dimethylallyl diphosphate + Isopentenyl diphosphate <=> Geranyl diphosphate. Dimethylallyl diphosphate + Isopentenyl diphosphate <=> Diphosphate + Geranyl diphosphate (R01658, EC 2.5.1.1). Catalysed by geranylgeranyl diphosphate synthase, type I: GCM10017668_46210, GCM10017668_47790, GCM10017668_61180, GCM10017668_66260.
2) Geranyl diphosphate + Isopentenyl diphosphate <=> trans,trans-Farnesyl diphosphate. Geranyl diphosphate + Isopentenyl diphosphate <=> Diphosphate + trans,trans-Farnesyl diphosphate (R02003, EC 2.5.1.10). Catalysed by geranylgeranyl diphosphate synthase, type I: GCM10017668_46210, GCM10017668_47790, GCM10017668_61180, GCM10017668_66260.
3) trans,trans-Farnesyl diphosphate + Isopentenyl diphosphate <=> Geranylgeranyl diphosphate. trans,trans-Farnesyl diphosphate + Isopentenyl diphosphate <=> Diphosphate + Geranylgeranyl diphosphate (R02061, EC 2.5.1.29). Catalysed by geranylgeranyl diphosphate synthase, type I: GCM10017668_46210, GCM10017668_47790, GCM10017668_61180, GCM10017668_66260.

[Heme biosynthesis, plants and bacteria, glutamate => heme (module M00121, partly present)]
1) L-Glutamate <=> L-Glutamyl-tRNA(Glu). tRNA(Glu) + L-Glutamate + ATP <=> L-Glutamyl-tRNA(Glu) + Diphosphate + AMP (R05578, EC 6.1.1.17). Catalysed by glutamyl-tRNA synthetase: gltX (GCM10017668_50590).
2) L-Glutamyl-tRNA(Glu) <=> (S)-4-Amino-5-oxopentanoate. Reaction R04109 (hemA), as in step 1 of module M00846.
3) (S)-4-Amino-5-oxopentanoate <=> 5-Aminolevulinate. Reaction R02272 (hemL), as in step 2 of module M00846.
4) 5-Aminolevulinate <=> Porphobilinogen. Reaction R00036 (hemB), as in step 3 of module M00846.
5) Porphobilinogen <=> Hydroxymethylbilane. Reaction R00084 (hemC1, hemC2), as in step 4 of module M00846.
6) Hydroxymethylbilane <=> Uroporphyrinogen III. Reaction R03165 (GCM10017668_26480, GCM10017668_39860), as in step 5 of module M00846.
7) Uroporphyrinogen III <=> Coproporphyrinogen III. Uroporphyrinogen III <=> Coproporphyrinogen III + 4 CO2 (R03197, EC 4.1.1.37). Catalysed by uroporphyrinogen decarboxylase: hemE (GCM10017668_55200).
8) Coproporphyrinogen III <=> Protoporphyrinogen IX. Reaction R03220 or R06895. No gene is listed for this step.
9) Protoporphyrinogen IX <=> Protoporphyrin. Protoporphyrinogen IX + 3 Oxygen <=> Protoporphyrin + 3 Hydrogen peroxide (R03222, EC 1.3.3.4). Catalysed by protoporphyrinogen/coproporphyrinogen III oxidase: hemY (GCM10017668_55240). Alternatively: Protoporphyrinogen IX + 3 Quinone <=> Protoporphyrin + 3 Hydroquinone (R09489, EC 1.3.5.3). Catalysed by menaquinone-dependent protoporphyrinogen oxidase: GCM10017668_65380.
10) Protoporphyrin <=> Heme. Protoporphyrin + Fe2+ <=> Heme + 2 H+ (R00310, EC 4.98.1.1). Catalysed by protoporphyrin/coproporphyrin ferrochelatase: hemH (GCM10017668_53620).

[Lysine biosynthesis, DAP aminotransferase pathway, aspartate => lysine (module M00527, partly present)]
1) L-Aspartate <=> 4-Phospho-L-aspartate. Reaction R00480 (GCM10017668_37780), as in step 1 of module M00018.
2) 4-Phospho-L-aspartate <=> L-Aspartate 4-semialdehyde. Reaction R02291 (asd), as in step 2 of module M00018.
3) L-Aspartate 4-semialdehyde <=> (2S,4S)-4-Hydroxy-2,3,4,5-tetrahydrodipicolinate. L-Aspartate 4-semialdehyde + Pyruvate <=> (2S,4S)-4-Hydroxy-2,3,4,5-tetrahydrodipicolinate + H2O (R10147, EC 4.3.3.7). Catalysed by 4-hydroxy-tetrahydrodipicolinate synthase: dapA (GCM10017668_01410), GCM10017668_14850, GCM10017668_21770, dapA2 (GCM10017668_52230).
4) (2S,4S)-4-Hydroxy-2,3,4,5-tetrahydrodipicolinate <=> 2,3,4,5-Tetrahydrodipicolinate. 2,3,4,5-Tetrahydrodipicolinate + NAD+ + H2O <=> (2S,4S)-4-Hydroxy-2,3,4,5-tetrahydrodipicolinate + NADH + H+ (R04198, EC 1.17.1.8). Catalysed by 4-hydroxy-tetrahydrodipicolinate reductase: dapB (GCM10017668_52170). Alternatively: 2,3,4,5-Tetrahydrodipicolinate + NADP+ + H2O <=> (2S,4S)-4-Hydroxy-2,3,4,5-tetrahydrodipicolinate + NADPH + H+ (R04199, EC 1.17.1.8). Catalysed by 4-hydroxy-tetrahydrodipicolinate reductase: dapB.
5) 2,3,4,5-Tetrahydrodipicolinate <=> LL-2,6-Diaminoheptanedioate. Reaction R07613. No gene is listed for this step.
6) LL-2,6-Diaminoheptanedioate <=> meso-2,6-Diaminoheptanedioate (R02735, EC 5.1.1.7). Catalysed by diaminopimelate epimerase: dapF (GCM10017668_52710).
7) meso-2,6-Diaminoheptanedioate <=> L-Lysine. meso-2,6-Diaminoheptanedioate <=> L-Lysine + CO2 (R00451, EC 4.1.1.20). Catalysed by diaminopimelate decarboxylase: GCM10017668_11070, GCM10017668_27840, lysA (GCM10017668_48680), GCM10017668_54700.

[Shikimate pathway, phosphoenolpyruvate + erythrose-4P => chorismate (module M00022, partly present)]
1) Phosphoenolpyruvate + D-Erythrose 4-phosphate <=> 2-Dehydro-3-deoxy-D-arabino-heptonate 7-phosphate. Phosphoenolpyruvate + D-Erythrose 4-phosphate + H2O <=> 2-Dehydro-3-deoxy-D-arabino-heptonate 7-phosphate + Orthophosphate (R01826, EC 2.5.1.54). Catalysed by 3-deoxy-7-phosphoheptulonate synthase: aroH (GCM10017668_17650).
2) 2-Dehydro-3-deoxy-D-arabino-heptonate 7-phosphate <=> 3-Dehydroquinate. 2-Dehydro-3-deoxy-D-arabino-heptonate 7-phosphate <=> 3-Dehydroquinate + Orthophosphate (R03083, EC 4.2.3.4). Catalysed by 3-dehydroquinate synthase: aroB (GCM10017668_10630).
3) 3-Dehydroquinate <=> 3-Dehydroshikimate. 3-Dehydroquinate <=> 3-Dehydroshikimate + H2O (R03084, EC 4.2.1.10). Catalysed by 3-dehydroquinate dehydratase II: aroQ (GCM10017668_15740).
4) 3-Dehydroshikimate <=> Shikimate. Reaction R02413. No gene is listed for this step.
5) Shikimate <=> Shikimate 3-phosphate. ATP + Shikimate <=> ADP + Shikimate 3-phosphate (R02412, EC 2.7.1.71). Catalysed by shikimate kinase: aroK (GCM10017668_10640).
6) Shikimate 3-phosphate <=> 5-O-(1-Carboxyvinyl)-3-phosphoshikimate. Phosphoenolpyruvate + Shikimate 3-phosphate <=> Orthophosphate + 5-O-(1-Carboxyvinyl)-3-phosphoshikimate (R03460, EC 2.5.1.19). Catalysed by 3-phosphoshikimate 1-carboxyvinyltransferase: aroA1 (GCM10017668_47420).
7) 5-O-(1-Carboxyvinyl)-3-phosphoshikimate <=> Chorismate. 5-O-(1-Carboxyvinyl)-3-phosphoshikimate <=> Chorismate + Orthophosphate (R01714, EC 4.2.3.5). Catalysed by chorismate synthase: aroC (GCM10017668_10650).

[Tryptophan biosynthesis, chorismate => tryptophan (module M00023, partly present)]
1) Chorismate <=> Anthranilate. Chorismate + Ammonia <=> Anthranilate + Pyruvate + H2O (R00985, EC 4.1.3.27). Catalysed by anthranilate synthase component I: GCM10017668_16900. Alternatively: Chorismate + L-Glutamine <=> Anthranilate + Pyruvate + L-Glutamate (R00986, EC 4.1.3.27). Catalysed by anthranilate synthase component I: GCM10017668_16900.
2) Anthranilate <=> N-(5-Phospho-D-ribosyl)anthranilate. N-(5-Phospho-D-ribosyl)anthranilate + Diphosphate <=> Anthranilate + 5-Phospho-alpha-D-ribose 1-diphosphate (R01073, EC 2.4.2.18). Catalysed by anthranilate phosphoribosyltransferase: trpD1 (GCM10017668_17990).
3) N-(5-Phospho-D-ribosyl)anthranilate <=> 1-(2-Carboxyphenylamino)-1-deoxy-D-ribulose 5-phosphate (R03509, EC 5.3.1.24). Catalysed by phosphoribosyl isomerase A: priA.
4) 1-(2-Carboxyphenylamino)-1-deoxy-D-ribulose 5-phosphate <=> Indoleglycerol phosphate. 1-(2-Carboxyphenylamino)-1-deoxy-D-ribulose 5-phosphate <=> Indoleglycerol phosphate + CO2 + H2O (R03508, EC 4.1.1.48). Catalysed by indole-3-glycerol phosphate synthase: trpC1 (GCM10017668_16860).
5) Indoleglycerol phosphate <=> L-Tryptophan. L-Serine + Indoleglycerol phosphate <=> L-Tryptophan + D-Glyceraldehyde 3-phosphate + H2O (R02722, EC 4.2.1.20). Catalysed by tryptophan synthase alpha chain: trpA (GCM10017668_16830); tryptophan synthase beta chain: trpB (GCM10017668_16840); tryptophan synthase beta chain: GCM10017668_02220.

[Riboflavin biosynthesis, plants and bacteria, GTP => riboflavin/FMN/FAD (module M00125, partly present)]
1) GTP <=> 2,5-Diamino-6-(5-phospho-D-ribosylamino)pyrimidin-4(3H)-one. GTP + 4 H2O <=> Formate + 2,5-Diamino-6-(5-phospho-D-ribosylamino)pyrimidin-4(3H)-one + 2 Orthophosphate (R00425, EC 3.5.4.25). Catalysed by GTP cyclohydrolase II: ribA (GCM10017668_32900), ribA (GCM10017668_59810); 3,4-dihydroxy 2-butanone 4-phosphate synthase / GTP cyclohydrolase II: ribBA (GCM10017668_10210).
2) 2,5-Diamino-6-(5-phospho-D-ribosylamino)pyrimidin-4(3H)-one <=> 5-Amino-6-(5'-phosphoribosylamino)uracil. Reaction R03459. No gene is listed for this step.
3) 5-Amino-6-(5'-phosphoribosylamino)uracil <=> 5-Amino-6-(5'-phospho-D-ribitylamino)uracil. Reaction R03458. No gene is listed for this step.
4) 5-Amino-6-(5'-phospho-D-ribitylamino)uracil <=> 5-Amino-6-(1-D-ribitylamino)uracil. Reaction R07280. No gene is listed for this step.
5) New starting compound: D-Ribulose 5-phosphate <=> L-3,4-Dihydroxybutan-2-one 4-phosphate. D-Ribulose 5-phosphate <=> L-3,4-Dihydroxybutan-2-one 4-phosphate + Formate (R07281, EC 4.1.99.12). Catalysed by 3,4-dihydroxy 2-butanone 4-phosphate synthase / GTP cyclohydrolase II: ribBA.
6) 5-Amino-6-(1-D-ribitylamino)uracil + L-3,4-Dihydroxybutan-2-one 4-phosphate <=> 6,7-Dimethyl-8-(D-ribityl)lumazine. 5-Amino-6-(1-D-ribitylamino)uracil + L-3,4-Dihydroxybutan-2-one 4-phosphate <=> 6,7-Dimethyl-8-(D-ribityl)lumazine + 2 H2O + Orthophosphate (R04457, EC 2.5.1.78). Catalysed by 6,7-dimethyl-8-ribityllumazine synthase: ribH (GCM10017668_10200).
7) 6,7-Dimethyl-8-(D-ribityl)lumazine <=> Riboflavin. 2 6,7-Dimethyl-8-(D-ribityl)lumazine <=> Riboflavin + 5-Amino-6-(1-D-ribitylamino)uracil (R00066, EC 2.5.1.9). Catalysed by riboflavin synthase: GCM10017668_10230.
8) Riboflavin <=> FMN. ATP + Riboflavin <=> ADP + FMN (R00549, EC 2.7.1.26). Catalysed by riboflavin kinase / FMN adenylyltransferase: GCM10017668_51850.
9) FMN <=> FAD. ATP + FMN <=> Diphosphate + FAD (R00161, EC 2.7.7.2). Catalysed by riboflavin kinase / FMN adenylyltransferase: GCM10017668_51850.

[Glyoxylate cycle (module M00012, partly present)]
1) Acetyl-CoA + Oxaloacetate <=> Citrate. Citrate + CoA <=> Acetyl-CoA + H2O + Oxaloacetate (R00351, EC 2.3.3.1). Catalysed by citrate synthase: GCM10017668_24500, GCM10017668_30500, GCM10017668_53410, GCM10017668_53420.
2) Citrate <=> cis-Aconitate. Citrate <=> cis-Aconitate + H2O (R01325, EC 4.2.1.3). Catalysed by aconitate hydratase A / 2-methylisocitrate dehydratase: GCM10017668_54960.
3) cis-Aconitate <=> Isocitrate. Isocitrate <=> cis-Aconitate + H2O (R01900, EC 4.2.1.3). Catalysed by aconitate hydratase A / 2-methylisocitrate dehydratase: GCM10017668_54960.
4) Isocitrate <=> Glyoxylate. Reaction R00479. No gene is listed for this step.
5) Acetyl-CoA + Glyoxylate <=> (S)-Malate. (S)-Malate + CoA <=> Acetyl-CoA + H2O + Glyoxylate (R00472, EC 2.3.3.9). Catalysed by malate synthase: aceB (GCM10017668_57590).
6) (S)-Malate <=> Oxaloacetate. (S)-Malate + NAD+ <=> Oxaloacetate + NADH + H+ (R00342, EC 1.1.1.37). Catalysed by malate dehydrogenase: mdh (GCM10017668_43720).

[Trehalose biosynthesis, D-glucose-1P => trehalose (module M00565, partly present)]
1) D-Glucose 1-phosphate <=> ADP-glucose. ATP + D-Glucose 1-phosphate <=> Diphosphate + ADP-glucose (R00948, EC 2.7.7.27). Catalysed by glucose-1-phosphate adenylyltransferase: glgC (GCM10017668_62730).
2) ADP-glucose <=> Amylose. Reaction R02421. No gene is listed for this step.
3) Amylose <=> Starch (R02110, EC 2.4.1.18). Catalysed by 1,4-alpha-glucan branching enzyme: GCM10017668_49470, glgB2 (GCM10017668_66690).
4) Starch <=> Maltodextrin. Starch + n H2O <=> (n+1) Maltodextrin (R11261, EC 3.2.1.68). Catalysed by isoamylase: GCM10017668_49610, GCM10017668_55830, GCM10017668_66750.
5) Maltodextrin <=> 1-alpha-D-[(1->4)-alpha-D-Glucosyl](n-1)-alpha-D-glucopyranoside (R01824, EC 5.4.99.15). Catalysed by (1->4)-alpha-D-glucan 1-alpha-D-glucosylmutase: GCM10017668_55820.
6) 1-alpha-D-[(1->4)-alpha-D-Glucosyl](n-1)-alpha-D-glucopyranoside <=> alpha,alpha-Trehalose. 1-alpha-D-[(1->4)-alpha-D-Glucosyl](n-1)-alpha-D-glucopyranoside + H2O <=> alpha,alpha-Trehalose + Maltodextrin (R11256, EC 3.2.1.141). Catalysed by maltooligosyltrehalose trehalohydrolase: GCM10017668_55780.

[Phenylalanine biosynthesis, chorismate => phenylpyruvate => phenylalanine (module M00024, partly present)]
1) Chorismate <=> Prephenate (R01715, EC 5.4.99.5). Catalysed by chorismate mutase: GCM10017668_16510; chorismate mutase: GCM10017668_43340; chorismate mutase: GCM10017668_13560.
2) Prephenate <=> Phenylpyruvate. Prephenate <=> Phenylpyruvate + H2O + CO2 (R01373, EC 4.2.1.51). Catalysed by prephenate dehydratase: GCM10017668_34300.
3) Phenylpyruvate <=> L-Phenylalanine. L-Phenylalanine + 2-Oxoglutarate <=> Phenylpyruvate + L-Glutamate (R00694, EC 2.6.1.1, 2.6.1.9). Catalysed by aspartate aminotransferase: GCM10017668_42240; histidinol-phosphate aminotransferase: GCM10017668_14560, hisC, pat.

[Ergothioneine biosynthesis, bacteria, histidine => ergothioneine (module M01062, partly present)]
1) L-Glutamate + L-Cysteine => gamma-L-Glutamyl-L-cysteine. ATP + L-Glutamate + L-Cysteine <=> ADP + Orthophosphate + gamma-L-Glutamyl-L-cysteine (R00894, EC 6.3.2.2). Catalysed by glutamate---cysteine ligase: egtA (GCM10017668_06250).
2) New starting compound: L-Histidine => Hercynine. L-Histidine + 3 S-Adenosyl-L-methionine + H+ <=> Hercynine + 3 S-Adenosyl-L-homocysteine (R01169, EC 2.1.1.44). Catalysed by L-histidine Nalpha-methyltransferase: egtD (GCM10017668_06280).
3) gamma-L-Glutamyl-L-cysteine + Hercynine => gamma-L-Glutamyl-S-(hercyn-2-yl)-L-cysteine S-oxide. Hercynine + gamma-L-Glutamyl-L-cysteine + Oxygen <=> gamma-L-Glutamyl-S-(hercyn-2-yl)-L-cysteine S-oxide + H2O (R11013, EC 1.14.99.50). Catalysed by gamma-glutamyl hercynylcysteine S-oxide synthase: egtB (GCM10017668_06260).
4) gamma-L-Glutamyl-S-(hercyn-2-yl)-L-cysteine S-oxide => S-(Hercyn-2-yl)-L-cysteine S-oxide. gamma-L-Glutamyl-S-(hercyn-2-yl)-L-cysteine S-oxide + H2O <=> S-(Hercyn-2-yl)-L-cysteine S-oxide + L-Glutamate (R11021, EC 3.5.1.118). Catalysed by gamma-glutamyl hercynylcysteine S-oxide hydrolase: egtC (GCM10017668_06270).
5) S-(Hercyn-2-yl)-L-cysteine S-oxide => Ergothioneine. Reaction R11023. No gene is listed for this step.

[Neocarzinostatin naphthoate moiety biosynthesis, malonyl-CoA => 2-hydroxy-5-methyl-1-naphthoate => 2-hydroxy-7-methoxy-5-methyl-1-naphthoyl-CoA (module M00830, partly present)]
1) Malonyl-CoA <=> 2-Hydroxy-5-methyl-1-naphthoate. Reaction R11125. No gene is listed for this step.
2) 2-Hydroxy-5-methyl-1-naphthoate <=> 2,7-Dihydroxy-5-methyl-1-naphthoate. 2-Hydroxy-5-methyl-1-naphthoate + 2 Reduced ferredoxin + 2 H+ + Oxygen <=> 2,7-Dihydroxy-5-methyl-1-naphthoate + 2 Oxidized ferredoxin + H2O (R10796, EC 1.14.15.31). Catalysed by 2-hydroxy-5-methyl-1-naphthoate 7-hydroxylase: GCM10017668_35600, GCM10017668_55660, GCM10017668_67040.
